Purine metabolism in an organism or community that the file does not name
Subsystem of SRR9222150.asm1 (Gibbons-Lab/2021_microbiome_course_data), a genome-scale metabolic model of an organism or community that the file does not name. It holds 10 reactions and 6 genes.
The model file names no subsystems; reactions are grouped by the subsystem or pathway that their identifiers have in BiGG, VMH, KEGG or MetaCyc, so a group may be only a fragment of its pathway.

1. DGTP:pyruvate 2-O-phosphotransferase, cytosol, EC 2.7.1.40
   DGDP + H+ + Phosphoenolpyruvate -> DGTP + Pyruvate  (cytosol)
   Genes: k141_243_7

2. ANTDR
   ATP + Reduced FMN -> DATP + FMN C17H19N4O9P + H2O  (cytosol)
   Genes: k141_118_14

3. AP3S
   ADP + ATP + 4 H+ -> P1,P3-Bis(5-adenosyl) triphosphate + Diphosphate  (cytosol)
   Genes: k141_90_13

4. TPHAP
   H2O + P1,P3-Bis(5-adenosyl) triphosphate -> ADP + AMP + 5 H+  (cytosol)

5. ATAH_1
   Allantoate + H2O <-> (-)-Ureidoglycolate + Urea  (cytosol)

6. GDPDPKE
   ATP + GTP + 6 H+ -> AMP + PppGpp  (cytosol)
   Genes: k141_109_96

7. PPGPPDPE
   H2O + PppGpp -> GTP + 7 H+ + Diphosphate  (cytosol)
   Genes: k141_109_96

8. Nucleoside diphosphate kinase  ATPIDP, EC 2.7.4.6
   ATP + IDP <-> ADP + ITP  (cytosol)
   Genes: k141_137_5 or k141_246_18

9. RNTR2_2
   Reduced FMN + GTP -> DGTP + FMN C17H19N4O9P + H2O  (cytosol)
   Genes: k141_118_14

10. DATP:pyruvate O2-phosphotransferase Purine metabolism EC:2.7.1.40
   DADP + H+ + Phosphoenolpyruvate -> DATP + Pyruvate  (cytosol)
   Genes: k141_243_7

Genes: k141_243_7, k141_118_14, k141_90_13, k141_109_96, k141_137_5, k141_246_18